One subsystem of Model Exported from COBRA Toolbox (emilpaulitz/PCM), a genome-scale metabolic model of an organism or community that the file does not name: 13 reactions and 6 genes.

1. 1-(5-phospho-D-ribosyl)-ATP:diphosphate phospho-alpha-D-ribosyl-transferase, EC 2.4.2.17
   Diphosphate, Pyrophosphate + 1-(5-Phospho-D-ribosyl)-ATP + 3.83107 prot_G00295 → Adenosine 5-triphosphate + 6 H+, proton + 5-Phosphoribosyl 1-pyrophosphate  (chloroplast)
   Genes: ATYo_0_1G18770

2. 1-(5-phospho-D-ribosyl)-ATP:diphosphate phospho-alpha-D-ribosyl-transferase (reversible), EC 2.4.2.17
   Adenosine 5-triphosphate + 6 H+, proton + 5-Phosphoribosyl 1-pyrophosphate + 3.83107 prot_G00295 → Diphosphate, Pyrophosphate + 1-(5-Phospho-D-ribosyl)-ATP  (chloroplast)
   Genes: ATYo_0_1G18770

3. 1-(5-phospho-D-ribosyl)-ATP:diphosphate phospho-alpha-D-ribosyl-transferase, EC 2.4.2.17
   Diphosphate, Pyrophosphate + 1-(5-Phospho-D-ribosyl)-ATP + 3.81934 prot_G00017 → Adenosine 5-triphosphate + 6 H+, proton + 5-Phosphoribosyl 1-pyrophosphate  (chloroplast)
   Genes: ATYo_0_1G52560

4. 1-(5-phospho-D-ribosyl)-ATP:diphosphate phospho-alpha-D-ribosyl-transferase (reversible), EC 2.4.2.17
   Adenosine 5-triphosphate + 6 H+, proton + 5-Phosphoribosyl 1-pyrophosphate + 3.81934 prot_G00017 → Diphosphate, Pyrophosphate + 1-(5-Phospho-D-ribosyl)-ATP  (chloroplast)
   Genes: ATYo_0_1G52560

5. Phosphoribosyl-ATP pyrophosphohydrolase, EC 3.6.1.31
   H2O, water + 1-(5-Phospho-D-ribosyl)-ATP + 0.447846 prot_standard → Diphosphate, Pyrophosphate + 3 H+, proton + Phosphoribosyl-AMP  (chloroplast)

6. 5-Amino-2-oxopentanoate:2-oxoglutarate aminotransferase, EC 2.6.1.9
   alpha-Ketoglutarate, 2-Oxoglutarate + H+, proton + L-Histidinol phosphate + 0.0235844 prot_G00110 → Glutamate + 3-(Imidazol-4-yl)-2-oxopropyl phosphate  (chloroplast)
   Genes: ATYo_0_1G64420

7. 5-Amino-2-oxopentanoate:2-oxoglutarate aminotransferase (reversible), EC 2.6.1.9
   Glutamate + 3-(Imidazol-4-yl)-2-oxopropyl phosphate + 0.00324095 prot_G00110 → alpha-Ketoglutarate, 2-Oxoglutarate + H+, proton + L-Histidinol phosphate  (chloroplast)
   Genes: ATYo_0_1G64420

8. L-histidinol-phosphate phosphohydrolase, EC 3.1.3.15
   H2O, water + L-Histidinol phosphate + 0.447846 prot_standard → Orthophosphate + 2 H+, proton + L-histidinol  (chloroplast)

9. 1-(5-phospho-D-ribosyl)-AMP 1,6-hydrolase, EC 3.5.4.19
   H2O, water + Phosphoribosyl-AMP + 0.447846 prot_standard → 5-(5-Phospho-D-ribosylaminoformimino)-1-(5-phosphoribosyl)-imidazole-4-carboxamide  (chloroplast)

10. N-(5'-phospho-D-ribosylformimino)-5-amino-1- (5''-phospho-D-ribosyl)-4-imidazolecarboxamide ketol-isomerase;, EC 5.3.1.16
   5-(5-Phospho-D-ribosylaminoformimino)-1-(5-phosphoribosyl)-imidazole-4-carboxamide + 0.447846 prot_standard → N-(5'-Phospho-D-1'-ribulosylformimino)-5-amino-1-(5''-phospho-D-ribosyl)-4-imidazolecarboxamide  (chloroplast)

11. 5-[(5-phospho-1-deoxy-D-ribulos-1-ylamino)methylideneamino]-1-(5-phospho-beta-D-ribosyl)imidazole-4-carboxamide D-erythro-1-(imidazol-4-yl)glycerol 3-phosphate-lyase (L-glutamine-hydrolysing; 5-amino-1-(5-phospho-beta-D-ribosyl)imidazole-4-carboxamide-forming), EC 4.3.2.10
   Glutamine + N-(5'-Phospho-D-1'-ribulosylformimino)-5-amino-1-(5''-phospho-D-ribosyl)-4-imidazolecarboxamide + 1.81741 prot_G01138 → Glutamate + 3 H+, proton + D-erythro-1-(Imidazol-4-yl)glycerol 3-phosphate + 5-amino-1-(5-phospho-D-ribosyl)imidazole-4-carboxamide  (chloroplast)
   Genes: ATYo_0_4G34250

12. D-erythro-1-(Imidazol-4-yl)glycerol 3-phosphate hydro-lyase, EC 4.2.1.19
   D-erythro-1-(Imidazol-4-yl)glycerol 3-phosphate + 0.00811194 prot_G00768 → H2O, water + 3-(Imidazol-4-yl)-2-oxopropyl phosphate  (chloroplast)
   Genes: ATYo_0_3G31600

13. D-erythro-1-(Imidazol-4-yl)glycerol 3-phosphate hydro-lyase, EC 4.2.1.19
   D-erythro-1-(Imidazol-4-yl)glycerol 3-phosphate + 0.00680722 prot_G00974 → H2O, water + 3-(Imidazol-4-yl)-2-oxopropyl phosphate  (chloroplast)
   Genes: ATYo_0_4G22190

Genes: ATYo_0_1G18770, ATYo_0_1G52560, ATYo_0_1G64420, ATYo_0_3G31600, ATYo_0_4G22190, ATYo_0_4G34250

Subsystem: Histidine metabolism